One subsystem of Path2Models BMID000000141598, a genome-scale metabolic model of Borrelia burgdorferi (strain ZS7): 2 reactions and 2 genes.
The model assigns no subsystems; reactions are grouped by the KEGG pathway of their KEGG reaction, so a group may be only a fragment of its pathway. Arrows are two-way because the pipeline did not curate directions.

1. acetyl-CoA:phosphate acetyltransferase, EC 2.3.1.8
   CoA + acetyl phosphate(2-) ⇌ acetyl-CoA(4-) + phosphate  (intracellular)
   Genes: BbuZS7_0602

2. ATP:acetate phosphotransferase, EC 2.7.2.1, 2.7.2.15
   acetyl phosphate(2-) + ADP ⇌ acetate + ATP  (intracellular)
   Genes: BbuZS7_0641

Genes: BbuZS7_0602, BbuZS7_0641

Subsystem: Taurine and hypotaurine metabolism